Cardiolipin Biosynthesis CL(i-14:0/i-15:0/a-25:0/i-13:0) (SMP0062716, PW063671)

Organism: Homo sapiens
Category: Metabolite Pathway / Disease

Description
Cardiolipin (CL) is an important component of the inner mitochondrial membrane where it constitutes about 20% of the total lipid composition. It is essential for the optimal function of numerous enzymes that are involved in mitochondrial energy metabolism. (Wikipedia) Cardiolipin biosynthesis occurs mainly in the mitochondria, but there also exists an alternative synthesis route for CDP-diacylglycerol that takes place in the endoplasmic reticulum. This second route may supplement this pathway. All membrane-localized enzymes are coloured dark green in the image. First, dihydroxyacetone phosphate (or glycerone phosphate) from glycolysis is used by the cytosolic enzyme glycerol-3-phosphate dehydrogenase [NAD(+)] to synthesize sn-glycerol 3-phosphate. Second, the mitochondrial outer membrane enzyme glycerol-3-phosphate acyltransferase esterifies an acyl-group to the sn-1 position of sn-glycerol 3-phosphate to form 1-acyl-sn-glycerol 3-phosphate (lysophosphatidic acid or LPA). Third, the enzyme 1-acyl-sn-glycerol-3-phosphate acyltransferase converts LPA into phosphatidic acid (PA or 1,2-diacyl-sn-glycerol 3-phosphate) by esterifying an acyl-group to the sn-2 position of the glycerol backbone. PA is then transferred to the inner mitochondrial membrane to continue cardiolipin synthesis. Fourth, magnesium-dependent phosphatidate cytidylyltransferase catalyzes the conversion of PA into CDP-diacylglycerol. Fifth, CDP-diacylglycerol--glycerol-3-phosphate 3-phosphatidyltransferase synthesizes phosphatidylglycerophosphate (PGP). Sixth, phosphatidylglycerophosphatase and protein-tyrosine phosphatase dephosphorylates PGP to form phosphatidylglycerol (PG). Last, cardiolipin synthase catalyzes the synthesis of cardiolipin by transferring a phosphatidyl group from a second CDP-diacylglycerol to PG. It requires a divalent metal cation cofactor. Newly synthesized cardiolipins undergo remodeling, a process carried out by the enzyme tafazzin. A mutated tafazzin gene disrupts this post-synthetic remodeling and causes Barth syndrome (BTHS), an X-linked human disease (PMID: 16973164). BTHS patients seem to lack acyl specificity and consequently, many potential cardiolipin species can exist (PMID: 16226238).

Reactions and transport
1. NADH + Dihydroxyacetone phosphate + Hydrogen Ion => NAD + Glycerol 3-phosphate; catalyst: Glycerol-3-phosphate dehydrogenase [NAD(+)], cytoplasmic (GPD1)
2. Isotetradecanoyl-CoA + Glycerol 3-phosphate => Coenzyme A + LPA(i-14:0/0:0); catalyst: Glycerol-3-phosphate acyltransferase 1, mitochondrial (GPAM)
3. LPA(i-14:0/0:0) + Isopentadecanoyl-CoA => Coenzyme A + PA(i-14:0/i-15:0); catalyst: 1-acyl-sn-glycerol-3-phosphate acyltransferase epsilon (AGPAT5)
4. Cytidine triphosphate + PA(i-14:0/i-15:0) => CDP-DG(i-14:0/i-15:0) + Pyrophosphate; catalyst: Phosphatidate cytidylyltransferase 2 (CDS2); EC 2.7.7.41
5. CDP-DG(i-14:0/i-15:0) + Glycerol 3-phosphate => PGP(i-14:0/i-15:0) + Cytidine monophosphate; catalyst: CDP-diacylglycerol--glycerol-3-phosphate 3-phosphatidyltransferase, mitochondrial (PGS1); EC 2.7.8.5
6. PGP(i-14:0/i-15:0) + Water => PG(i-14:0/i-15:0) + Phosphate; catalyst: Phosphatidylglycerophosphatase and protein-tyrosine phosphatase 1 (PTPMT1)
7. CDP-DG(a-25:0/i-13:0) + PG(i-14:0/i-15:0) => Cytidine monophosphate + CL(i-14:0/i-15:0/a-25:0/i-13:0); catalyst: Cardiolipin synthase (CRLS1)

Linked pathways
Glycolysis via Dihydroxyacetone phosphate

Proteins
Phosphatidate cytidylyltransferase 2 (CDS2, O95674); Cardiolipin synthase (CRLS1, Q9UJA2); CDP-diacylglycerol--glycerol-3-phosphate 3-phosphatidyltransferase, mitochondrial (PGS1, Q32NB8); Glycerol-3-phosphate acyltransferase 1, mitochondrial (GPAM, Q9HCL2); Glycerol-3-phosphate dehydrogenase [NAD(+)], cytoplasmic (GPD1, P21695); Phosphatidylglycerophosphatase and protein-tyrosine phosphatase 1 (PTPMT1, Q8WUK0); 1-acyl-sn-glycerol-3-phosphate acyltransferase epsilon (AGPAT5, Q9NUQ2)

Metabolites
CDP-DG(a-25:0/i-13:0); CDP-DG(i-14:0/i-15:0); CL(i-14:0/i-15:0/a-25:0/i-13:0); Coenzyme A; Cytidine monophosphate; Cytidine triphosphate; Dihydroxyacetone phosphate; Glycerol 3-phosphate; Hydrogen Ion; Isopentadecanoyl-CoA; Isotetradecanoyl-CoA; LPA(i-14:0/0:0); NAD; NADH; PA(i-14:0/i-15:0); PG(i-14:0/i-15:0); PGP(i-14:0/i-15:0); Phosphate; Pyrophosphate; Water

References
PMID 16678169, PMID 21173190, PMID 22409430, PMID 18238778, PMID 16460752, PMID 24549054, PMID 7772607, PMID 14702039, PMID 17974005